lipid remodeling, cold stress in an organism or community that the file does not name (part 1 of 3)
Subsystem of Model Exported from COBRA Toolbox (emilpaulitz/PCM), a genome-scale metabolic model of an organism or community that the file does not name. It holds 306 reactions and 2 genes.

1. phytyl ester synthase (PES_pg100_EXP_1), EC 2.3.1.-
   [FA0706] 18:1(9Z)-acp [Oleoyl-(acyl-carrier-protein)] [chloroplast] + [GL0201] DG(16:2(7Z,10Z)/16:2(7Z,10Z)) [chloroplastMembrane] + 0.459449 prot_G00317 [chloroplast] -> holo-[acyl-carrier-protein] [chloroplast] + [GL0301] TG(16:2(7Z,10Z)_16:2(7Z,10Z)_18:1(9Z)) [plastoglobuli]
   Genes: ATJea_1G51100

2. phytyl ester synthase (PES_pg100_EXP_2), EC 2.3.1.-
   [FA0706] 18:1(9Z)-acp [Oleoyl-(acyl-carrier-protein)] [chloroplast] + [GL0201] DG(16:2(7Z,10Z)/16:2(7Z,10Z)) [chloroplastMembrane] + 0.462339 prot_G00950 [chloroplast] -> holo-[acyl-carrier-protein] [chloroplast] + [GL0301] TG(16:2(7Z,10Z)_16:2(7Z,10Z)_18:1(9Z)) [plastoglobuli]
   Genes: ATJea_3G35840

3. phytyl ester synthase (PES_pg101_EXP_1), EC 2.3.1.-
   [FA0706] 18:1(9Z)-acp [Oleoyl-(acyl-carrier-protein)] [chloroplast] + [GL0201] DG(16:2(7Z,10Z)/16:3(7Z,10Z,13Z)) [chloroplastMembrane] + 0.459449 prot_G00317 [chloroplast] -> holo-[acyl-carrier-protein] [chloroplast] + [GL0301] TG(16:2(7Z,10Z)_16:3(7Z,10Z,13Z)_18:1(9Z)) [plastoglobuli]
   Genes: ATJea_1G51100

4. phytyl ester synthase (PES_pg101_EXP_2), EC 2.3.1.-
   [FA0706] 18:1(9Z)-acp [Oleoyl-(acyl-carrier-protein)] [chloroplast] + [GL0201] DG(16:2(7Z,10Z)/16:3(7Z,10Z,13Z)) [chloroplastMembrane] + 0.462339 prot_G00950 [chloroplast] -> holo-[acyl-carrier-protein] [chloroplast] + [GL0301] TG(16:2(7Z,10Z)_16:3(7Z,10Z,13Z)_18:1(9Z)) [plastoglobuli]
   Genes: ATJea_3G35840

5. phytyl ester synthase (PES_pg102_EXP_1), EC 2.3.1.-
   [FA0706] 18:1(9Z)-acp [Oleoyl-(acyl-carrier-protein)] [chloroplast] + [GL0201] DG(18:1(9Z)/16:0), prokaryotic [chloroplastMembrane] + 0.459449 prot_G00317 [chloroplast] -> holo-[acyl-carrier-protein] [chloroplast] + [GL0301] TG(18:1(9Z)/16:0/18:1(9Z)) [plastoglobuli]
   Genes: ATJea_1G51100

6. phytyl ester synthase (PES_pg102_EXP_2), EC 2.3.1.-
   [FA0706] 18:1(9Z)-acp [Oleoyl-(acyl-carrier-protein)] [chloroplast] + [GL0201] DG(18:1(9Z)/16:0), prokaryotic [chloroplastMembrane] + 0.462339 prot_G00950 [chloroplast] -> holo-[acyl-carrier-protein] [chloroplast] + [GL0301] TG(18:1(9Z)/16:0/18:1(9Z)) [plastoglobuli]
   Genes: ATJea_3G35840

7. phytyl ester synthase (PES_pg103_EXP_1), EC 2.3.1.-
   [FA0706] 18:1(9Z)-acp [Oleoyl-(acyl-carrier-protein)] [chloroplast] + [GL0201] DG(18:1(9Z)/16:1(7Z)), prokaryotic [chloroplastMembrane] + 0.459449 prot_G00317 [chloroplast] -> holo-[acyl-carrier-protein] [chloroplast] + [GL0301] TG(18:1(9Z)/16:1(7Z)/18:1(9Z)) [plastoglobuli]
   Genes: ATJea_1G51100

8. phytyl ester synthase (PES_pg103_EXP_2), EC 2.3.1.-
   [FA0706] 18:1(9Z)-acp [Oleoyl-(acyl-carrier-protein)] [chloroplast] + [GL0201] DG(18:1(9Z)/16:1(7Z)), prokaryotic [chloroplastMembrane] + 0.462339 prot_G00950 [chloroplast] -> holo-[acyl-carrier-protein] [chloroplast] + [GL0301] TG(18:1(9Z)/16:1(7Z)/18:1(9Z)) [plastoglobuli]
   Genes: ATJea_3G35840

9. phytyl ester synthase (PES_pg104_EXP_1), EC 2.3.1.-
   [FA0706] 18:1(9Z)-acp [Oleoyl-(acyl-carrier-protein)] [chloroplast] + [GL0201] DG(16:0/18:3(9Z,12Z,15Z)), eukaryotic [chloroplastMembrane] + 0.459449 prot_G00317 [chloroplast] -> holo-[acyl-carrier-protein] [chloroplast] + [GL0301] TG(16:0_18:1(9Z)_18:3(9Z,12Z,15Z)) [plastoglobuli]
   Genes: ATJea_1G51100

10. phytyl ester synthase (PES_pg104_EXP_2), EC 2.3.1.-
   [FA0706] 18:1(9Z)-acp [Oleoyl-(acyl-carrier-protein)] [chloroplast] + [GL0201] DG(16:0/18:3(9Z,12Z,15Z)), eukaryotic [chloroplastMembrane] + 0.462339 prot_G00950 [chloroplast] -> holo-[acyl-carrier-protein] [chloroplast] + [GL0301] TG(16:0_18:1(9Z)_18:3(9Z,12Z,15Z)) [plastoglobuli]
   Genes: ATJea_3G35840

11. phytyl ester synthase (PES_pg105_EXP_1), EC 2.3.1.-
   [FA0706] 18:1(9Z)-acp [Oleoyl-(acyl-carrier-protein)] [chloroplast] + [GL0201] DG(18:1(9Z)/16:2(7Z,10Z)), prokaryotic [chloroplastMembrane] + 0.459449 prot_G00317 [chloroplast] -> holo-[acyl-carrier-protein] [chloroplast] + [GL0301] TG(18:1(9Z)/16:2(7Z,10Z)/18:1(9Z)) [plastoglobuli]
   Genes: ATJea_1G51100

12. phytyl ester synthase (PES_pg105_EXP_2), EC 2.3.1.-
   [FA0706] 18:1(9Z)-acp [Oleoyl-(acyl-carrier-protein)] [chloroplast] + [GL0201] DG(18:1(9Z)/16:2(7Z,10Z)), prokaryotic [chloroplastMembrane] + 0.462339 prot_G00950 [chloroplast] -> holo-[acyl-carrier-protein] [chloroplast] + [GL0301] TG(18:1(9Z)/16:2(7Z,10Z)/18:1(9Z)) [plastoglobuli]
   Genes: ATJea_3G35840

13. phytyl ester synthase (PES_pg106_EXP_1), EC 2.3.1.-
   [FA0706] 18:1(9Z)-acp [Oleoyl-(acyl-carrier-protein)] [chloroplast] + [GL0201] DG(18:2(9Z,12Z)/16:1(7Z)), prokaryotic [chloroplastMembrane] + 0.459449 prot_G00317 [chloroplast] -> holo-[acyl-carrier-protein] [chloroplast] + [GL0301] TG(16:1(7Z)_18:1(9Z)_18:2(9Z,12Z)) [plastoglobuli]
   Genes: ATJea_1G51100

14. phytyl ester synthase (PES_pg106_EXP_2), EC 2.3.1.-
   [FA0706] 18:1(9Z)-acp [Oleoyl-(acyl-carrier-protein)] [chloroplast] + [GL0201] DG(18:2(9Z,12Z)/16:1(7Z)), prokaryotic [chloroplastMembrane] + 0.462339 prot_G00950 [chloroplast] -> holo-[acyl-carrier-protein] [chloroplast] + [GL0301] TG(16:1(7Z)_18:1(9Z)_18:2(9Z,12Z)) [plastoglobuli]
   Genes: ATJea_3G35840

15. phytyl ester synthase (PES_pg107_EXP_1), EC 2.3.1.-
   [FA0706] 18:1(9Z)-acp [Oleoyl-(acyl-carrier-protein)] [chloroplast] + [GL0201] DG(18:2(9Z,12Z)/16:2(7Z,10Z)), prokaryotic [chloroplastMembrane] + 0.459449 prot_G00317 [chloroplast] -> holo-[acyl-carrier-protein] [chloroplast] + [GL0301] TG(16:2(7Z,10Z)_18:1(9Z)_18:2(9Z,12Z)) [plastoglobuli]
   Genes: ATJea_1G51100

16. phytyl ester synthase (PES_pg107_EXP_2), EC 2.3.1.-
   [FA0706] 18:1(9Z)-acp [Oleoyl-(acyl-carrier-protein)] [chloroplast] + [GL0201] DG(18:2(9Z,12Z)/16:2(7Z,10Z)), prokaryotic [chloroplastMembrane] + 0.462339 prot_G00950 [chloroplast] -> holo-[acyl-carrier-protein] [chloroplast] + [GL0301] TG(16:2(7Z,10Z)_18:1(9Z)_18:2(9Z,12Z)) [plastoglobuli]
   Genes: ATJea_3G35840

17. phytyl ester synthase (PES_pg108_EXP_1), EC 2.3.1.-
   [FA0706] 18:1(9Z)-acp [Oleoyl-(acyl-carrier-protein)] [chloroplast] + [GL0201] DG(18:2(9Z,12Z)/16:3(7Z,10Z,13Z)), prokaryotic [chloroplastMembrane] + 0.459449 prot_G00317 [chloroplast] -> holo-[acyl-carrier-protein] [chloroplast] + [GL0301] TG(16:3(7Z,10Z,13Z)_18:1(9Z)_18:2(9Z,12Z)) [plastoglobuli]
   Genes: ATJea_1G51100

18. phytyl ester synthase (PES_pg108_EXP_2), EC 2.3.1.-
   [FA0706] 18:1(9Z)-acp [Oleoyl-(acyl-carrier-protein)] [chloroplast] + [GL0201] DG(18:2(9Z,12Z)/16:3(7Z,10Z,13Z)), prokaryotic [chloroplastMembrane] + 0.462339 prot_G00950 [chloroplast] -> holo-[acyl-carrier-protein] [chloroplast] + [GL0301] TG(16:3(7Z,10Z,13Z)_18:1(9Z)_18:2(9Z,12Z)) [plastoglobuli]
   Genes: ATJea_3G35840

19. phytyl ester synthase (PES_pg109_EXP_1), EC 2.3.1.-
   [FA0706] 18:1(9Z)-acp [Oleoyl-(acyl-carrier-protein)] [chloroplast] + [GL0201] DG(18:3(9Z,12Z,15Z)/16:2(7Z,10Z)), prokaryotic [chloroplastMembrane] + 0.459449 prot_G00317 [chloroplast] -> holo-[acyl-carrier-protein] [chloroplast] + [GL0301] TG(16:2(7Z,10Z)_18:1(9Z)_18:3(9Z,12Z,15Z)) [plastoglobuli]
   Genes: ATJea_1G51100

20. phytyl ester synthase (PES_pg109_EXP_2), EC 2.3.1.-
   [FA0706] 18:1(9Z)-acp [Oleoyl-(acyl-carrier-protein)] [chloroplast] + [GL0201] DG(18:3(9Z,12Z,15Z)/16:2(7Z,10Z)), prokaryotic [chloroplastMembrane] + 0.462339 prot_G00950 [chloroplast] -> holo-[acyl-carrier-protein] [chloroplast] + [GL0301] TG(16:2(7Z,10Z)_18:1(9Z)_18:3(9Z,12Z,15Z)) [plastoglobuli]
   Genes: ATJea_3G35840

21. phytyl ester synthase (PES_pg10_EXP_1), EC 2.3.1.-
   [FA0706] 16:0-acp [Hexadecanoyl-[acyl-carrier-protein]] [chloroplast] + [GL0201] DG(18:1(9Z)/16:2(7Z,10Z)), prokaryotic [chloroplastMembrane] + 0.459449 prot_G00317 [chloroplast] -> holo-[acyl-carrier-protein] [chloroplast] + [GL0301] TG(16:0_16:2(7Z,10Z)_18:1(9Z)) [plastoglobuli]
   Genes: ATJea_1G51100

22. phytyl ester synthase (PES_pg10_EXP_2), EC 2.3.1.-
   [FA0706] 16:0-acp [Hexadecanoyl-[acyl-carrier-protein]] [chloroplast] + [GL0201] DG(18:1(9Z)/16:2(7Z,10Z)), prokaryotic [chloroplastMembrane] + 0.462339 prot_G00950 [chloroplast] -> holo-[acyl-carrier-protein] [chloroplast] + [GL0301] TG(16:0_16:2(7Z,10Z)_18:1(9Z)) [plastoglobuli]
   Genes: ATJea_3G35840

23. phytyl ester synthase (PES_pg110_EXP_1), EC 2.3.1.-
   [FA0706] 18:1(9Z)-acp [Oleoyl-(acyl-carrier-protein)] [chloroplast] + [GL0201] DG(18:3(9Z,12Z,15Z)/16:3(7Z,10Z,13Z)), prokaryotic [chloroplastMembrane] + 0.459449 prot_G00317 [chloroplast] -> holo-[acyl-carrier-protein] [chloroplast] + [GL0301] TG(18:3(9Z,12Z,15Z)/16:3(7Z,10Z,13Z)/18:1(9Z)) [plastoglobuli]
   Genes: ATJea_1G51100

24. phytyl ester synthase (PES_pg110_EXP_2), EC 2.3.1.-
   [FA0706] 18:1(9Z)-acp [Oleoyl-(acyl-carrier-protein)] [chloroplast] + [GL0201] DG(18:3(9Z,12Z,15Z)/16:3(7Z,10Z,13Z)), prokaryotic [chloroplastMembrane] + 0.462339 prot_G00950 [chloroplast] -> holo-[acyl-carrier-protein] [chloroplast] + [GL0301] TG(18:3(9Z,12Z,15Z)/16:3(7Z,10Z,13Z)/18:1(9Z)) [plastoglobuli]
   Genes: ATJea_3G35840

25. phytyl ester synthase (PES_pg111_EXP_1), EC 2.3.1.-
   [FA0706] 18:1(9Z)-acp [Oleoyl-(acyl-carrier-protein)] [chloroplast] + [GL0201] DG(18:1(9Z)_18:2(9Z,12Z)) [chloroplastMembrane] + 0.459449 prot_G00317 [chloroplast] -> holo-[acyl-carrier-protein] [chloroplast] + [GL0301] TG(18:1(9Z)/18:2(9Z,12Z)/18:1(9Z)) [plastoglobuli]
   Genes: ATJea_1G51100

26. phytyl ester synthase (PES_pg111_EXP_2), EC 2.3.1.-
   [FA0706] 18:1(9Z)-acp [Oleoyl-(acyl-carrier-protein)] [chloroplast] + [GL0201] DG(18:1(9Z)_18:2(9Z,12Z)) [chloroplastMembrane] + 0.462339 prot_G00950 [chloroplast] -> holo-[acyl-carrier-protein] [chloroplast] + [GL0301] TG(18:1(9Z)/18:2(9Z,12Z)/18:1(9Z)) [plastoglobuli]
   Genes: ATJea_3G35840

27. phytyl ester synthase (PES_pg112_EXP_1), EC 2.3.1.-
   [FA0706] 18:1(9Z)-acp [Oleoyl-(acyl-carrier-protein)] [chloroplast] + [GL0201] DG(18:2(9Z,12Z)/18:2(9Z,12Z)) [chloroplastMembrane] + 0.459449 prot_G00317 [chloroplast] -> holo-[acyl-carrier-protein] [chloroplast] + [GL0301] TG(18:1(9Z)_18:2(9Z,12Z)_18:2(9Z,12Z)) [plastoglobuli]
   Genes: ATJea_1G51100

28. phytyl ester synthase (PES_pg112_EXP_2), EC 2.3.1.-
   [FA0706] 18:1(9Z)-acp [Oleoyl-(acyl-carrier-protein)] [chloroplast] + [GL0201] DG(18:2(9Z,12Z)/18:2(9Z,12Z)) [chloroplastMembrane] + 0.462339 prot_G00950 [chloroplast] -> holo-[acyl-carrier-protein] [chloroplast] + [GL0301] TG(18:1(9Z)_18:2(9Z,12Z)_18:2(9Z,12Z)) [plastoglobuli]
   Genes: ATJea_3G35840

29. phytyl ester synthase (PES_pg115_EXP_1), EC 2.3.1.-
   [FA0705] CoA 18:2(9Z,12Z) [Linoleoyl-CoA] [chloroplastMembrane] + [GL0201] DG(16:0/16:0) [chloroplastMembrane] + 0.459449 prot_G00317 [chloroplast] -> CoA [chloroplast] + [GL0301] TG(16:0/16:0/18:2(9Z,12Z)) [plastoglobuli]
   Genes: ATJea_1G51100

30. phytyl ester synthase (PES_pg115_EXP_2), EC 2.3.1.-
   [FA0705] CoA 18:2(9Z,12Z) [Linoleoyl-CoA] [chloroplastMembrane] + [GL0201] DG(16:0/16:0) [chloroplastMembrane] + 0.462339 prot_G00950 [chloroplast] -> CoA [chloroplast] + [GL0301] TG(16:0/16:0/18:2(9Z,12Z)) [plastoglobuli]
   Genes: ATJea_3G35840

31. phytyl ester synthase (PES_pg116_EXP_1), EC 2.3.1.-
   [FA0705] CoA 18:2(9Z,12Z) [Linoleoyl-CoA] [chloroplastMembrane] + [GL0201] DG(16:1(7Z)_16:0) [chloroplastMembrane] + 0.459449 prot_G00317 [chloroplast] -> CoA [chloroplast] + [GL0301] TG(16:0_16:1(7Z)_18:2(9Z,12Z)) [plastoglobuli]
   Genes: ATJea_1G51100

32. phytyl ester synthase (PES_pg116_EXP_2), EC 2.3.1.-
   [FA0705] CoA 18:2(9Z,12Z) [Linoleoyl-CoA] [chloroplastMembrane] + [GL0201] DG(16:1(7Z)_16:0) [chloroplastMembrane] + 0.462339 prot_G00950 [chloroplast] -> CoA [chloroplast] + [GL0301] TG(16:0_16:1(7Z)_18:2(9Z,12Z)) [plastoglobuli]
   Genes: ATJea_3G35840

33. phytyl ester synthase (PES_pg117_EXP_1), EC 2.3.1.-
   [FA0705] CoA 18:2(9Z,12Z) [Linoleoyl-CoA] [chloroplastMembrane] + [GL0201] DG(16:1(7Z)/16:1(7Z)) [chloroplastMembrane] + 0.459449 prot_G00317 [chloroplast] -> CoA [chloroplast] + [GL0301] TG(16:1(7Z)_16:1(7Z)_18:2(9Z,12Z)) [plastoglobuli]
   Genes: ATJea_1G51100

34. phytyl ester synthase (PES_pg117_EXP_2), EC 2.3.1.-
   [FA0705] CoA 18:2(9Z,12Z) [Linoleoyl-CoA] [chloroplastMembrane] + [GL0201] DG(16:1(7Z)/16:1(7Z)) [chloroplastMembrane] + 0.462339 prot_G00950 [chloroplast] -> CoA [chloroplast] + [GL0301] TG(16:1(7Z)_16:1(7Z)_18:2(9Z,12Z)) [plastoglobuli]
   Genes: ATJea_3G35840

35. phytyl ester synthase (PES_pg118_EXP_1), EC 2.3.1.-
   [FA0705] CoA 18:2(9Z,12Z) [Linoleoyl-CoA] [chloroplastMembrane] + [GL0201] DG(16:1(7Z)_16:2(7Z,10Z)) [chloroplastMembrane] + 0.459449 prot_G00317 [chloroplast] -> CoA [chloroplast] + [GL0301] TG(16:1(7Z)_16:2(7Z,10Z)_18:2(9Z,12Z)) [plastoglobuli]
   Genes: ATJea_1G51100

36. phytyl ester synthase (PES_pg118_EXP_2), EC 2.3.1.-
   [FA0705] CoA 18:2(9Z,12Z) [Linoleoyl-CoA] [chloroplastMembrane] + [GL0201] DG(16:1(7Z)_16:2(7Z,10Z)) [chloroplastMembrane] + 0.462339 prot_G00950 [chloroplast] -> CoA [chloroplast] + [GL0301] TG(16:1(7Z)_16:2(7Z,10Z)_18:2(9Z,12Z)) [plastoglobuli]
   Genes: ATJea_3G35840

37. phytyl ester synthase (PES_pg119_EXP_1), EC 2.3.1.-
   [FA0705] CoA 18:2(9Z,12Z) [Linoleoyl-CoA] [chloroplastMembrane] + [GL0201] DG(16:2(7Z,10Z)/16:2(7Z,10Z)) [chloroplastMembrane] + 0.459449 prot_G00317 [chloroplast] -> CoA [chloroplast] + [GL0301] TG(16:2(7Z,10Z)_16:2(7Z,10Z)_18:2(9Z,12Z)) [plastoglobuli]
   Genes: ATJea_1G51100

38. phytyl ester synthase (PES_pg119_EXP_2), EC 2.3.1.-
   [FA0705] CoA 18:2(9Z,12Z) [Linoleoyl-CoA] [chloroplastMembrane] + [GL0201] DG(16:2(7Z,10Z)/16:2(7Z,10Z)) [chloroplastMembrane] + 0.462339 prot_G00950 [chloroplast] -> CoA [chloroplast] + [GL0301] TG(16:2(7Z,10Z)_16:2(7Z,10Z)_18:2(9Z,12Z)) [plastoglobuli]
   Genes: ATJea_3G35840

39. phytyl ester synthase (PES_pg11_EXP_1), EC 2.3.1.-
   [FA0706] 16:0-acp [Hexadecanoyl-[acyl-carrier-protein]] [chloroplast] + [GL0201] DG(18:2(9Z,12Z)/16:1(7Z)), prokaryotic [chloroplastMembrane] + 0.459449 prot_G00317 [chloroplast] -> holo-[acyl-carrier-protein] [chloroplast] + [GL0301] TG(16:0_16:1(7Z)_18:2(9Z,12Z)) [plastoglobuli]
   Genes: ATJea_1G51100

40. phytyl ester synthase (PES_pg11_EXP_2), EC 2.3.1.-
   [FA0706] 16:0-acp [Hexadecanoyl-[acyl-carrier-protein]] [chloroplast] + [GL0201] DG(18:2(9Z,12Z)/16:1(7Z)), prokaryotic [chloroplastMembrane] + 0.462339 prot_G00950 [chloroplast] -> holo-[acyl-carrier-protein] [chloroplast] + [GL0301] TG(16:0_16:1(7Z)_18:2(9Z,12Z)) [plastoglobuli]
   Genes: ATJea_3G35840

41. phytyl ester synthase (PES_pg120_EXP_1), EC 2.3.1.-
   [FA0705] CoA 18:2(9Z,12Z) [Linoleoyl-CoA] [chloroplastMembrane] + [GL0201] DG(16:2(7Z,10Z)/16:3(7Z,10Z,13Z)) [chloroplastMembrane] + 0.459449 prot_G00317 [chloroplast] -> CoA [chloroplast] + [GL0301] TG(16:2(7Z,10Z)_16:3(7Z,10Z,13Z)_18:2(9Z,12Z)) [plastoglobuli]
   Genes: ATJea_1G51100

42. phytyl ester synthase (PES_pg120_EXP_2), EC 2.3.1.-
   [FA0705] CoA 18:2(9Z,12Z) [Linoleoyl-CoA] [chloroplastMembrane] + [GL0201] DG(16:2(7Z,10Z)/16:3(7Z,10Z,13Z)) [chloroplastMembrane] + 0.462339 prot_G00950 [chloroplast] -> CoA [chloroplast] + [GL0301] TG(16:2(7Z,10Z)_16:3(7Z,10Z,13Z)_18:2(9Z,12Z)) [plastoglobuli]
   Genes: ATJea_3G35840

43. phytyl ester synthase (PES_pg121_EXP_1), EC 2.3.1.-
   [FA0705] CoA 18:2(9Z,12Z) [Linoleoyl-CoA] [chloroplastMembrane] + [GL0201] DG(18:1(9Z)/16:0), prokaryotic [chloroplastMembrane] + 0.459449 prot_G00317 [chloroplast] -> CoA [chloroplast] + [GL0301] TG(16:0_18:1(9Z)_18:2(9Z,12Z)) [plastoglobuli]
   Genes: ATJea_1G51100

44. phytyl ester synthase (PES_pg121_EXP_2), EC 2.3.1.-
   [FA0705] CoA 18:2(9Z,12Z) [Linoleoyl-CoA] [chloroplastMembrane] + [GL0201] DG(18:1(9Z)/16:0), prokaryotic [chloroplastMembrane] + 0.462339 prot_G00950 [chloroplast] -> CoA [chloroplast] + [GL0301] TG(16:0_18:1(9Z)_18:2(9Z,12Z)) [plastoglobuli]
   Genes: ATJea_3G35840

45. phytyl ester synthase (PES_pg122_EXP_1), EC 2.3.1.-
   [FA0705] CoA 18:2(9Z,12Z) [Linoleoyl-CoA] [chloroplastMembrane] + [GL0201] DG(18:1(9Z)/16:1(7Z)), prokaryotic [chloroplastMembrane] + 0.459449 prot_G00317 [chloroplast] -> CoA [chloroplast] + [GL0301] TG(16:1(7Z)_18:1(9Z)_18:2(9Z,12Z)) [plastoglobuli]
   Genes: ATJea_1G51100

46. phytyl ester synthase (PES_pg122_EXP_2), EC 2.3.1.-
   [FA0705] CoA 18:2(9Z,12Z) [Linoleoyl-CoA] [chloroplastMembrane] + [GL0201] DG(18:1(9Z)/16:1(7Z)), prokaryotic [chloroplastMembrane] + 0.462339 prot_G00950 [chloroplast] -> CoA [chloroplast] + [GL0301] TG(16:1(7Z)_18:1(9Z)_18:2(9Z,12Z)) [plastoglobuli]
   Genes: ATJea_3G35840

47. phytyl ester synthase (PES_pg123_EXP_1), EC 2.3.1.-
   [FA0705] CoA 18:2(9Z,12Z) [Linoleoyl-CoA] [chloroplastMembrane] + [GL0201] DG(16:0/18:3(9Z,12Z,15Z)), eukaryotic [chloroplastMembrane] + 0.459449 prot_G00317 [chloroplast] -> CoA [chloroplast] + [GL0301] TG(16:0_18:2(9Z,12Z)_18:3(9Z,12Z,15Z)) [plastoglobuli]
   Genes: ATJea_1G51100

48. phytyl ester synthase (PES_pg123_EXP_2), EC 2.3.1.-
   [FA0705] CoA 18:2(9Z,12Z) [Linoleoyl-CoA] [chloroplastMembrane] + [GL0201] DG(16:0/18:3(9Z,12Z,15Z)), eukaryotic [chloroplastMembrane] + 0.462339 prot_G00950 [chloroplast] -> CoA [chloroplast] + [GL0301] TG(16:0_18:2(9Z,12Z)_18:3(9Z,12Z,15Z)) [plastoglobuli]
   Genes: ATJea_3G35840

49. phytyl ester synthase (PES_pg124_EXP_1), EC 2.3.1.-
   [FA0705] CoA 18:2(9Z,12Z) [Linoleoyl-CoA] [chloroplastMembrane] + [GL0201] DG(18:1(9Z)/16:2(7Z,10Z)), prokaryotic [chloroplastMembrane] + 0.459449 prot_G00317 [chloroplast] -> CoA [chloroplast] + [GL0301] TG(16:2(7Z,10Z)_18:1(9Z)_18:2(9Z,12Z)) [plastoglobuli]
   Genes: ATJea_1G51100

50. phytyl ester synthase (PES_pg124_EXP_2), EC 2.3.1.-
   [FA0705] CoA 18:2(9Z,12Z) [Linoleoyl-CoA] [chloroplastMembrane] + [GL0201] DG(18:1(9Z)/16:2(7Z,10Z)), prokaryotic [chloroplastMembrane] + 0.462339 prot_G00950 [chloroplast] -> CoA [chloroplast] + [GL0301] TG(16:2(7Z,10Z)_18:1(9Z)_18:2(9Z,12Z)) [plastoglobuli]
   Genes: ATJea_3G35840

51. phytyl ester synthase (PES_pg125_EXP_1), EC 2.3.1.-
   [FA0705] CoA 18:2(9Z,12Z) [Linoleoyl-CoA] [chloroplastMembrane] + [GL0201] DG(18:2(9Z,12Z)/16:1(7Z)), prokaryotic [chloroplastMembrane] + 0.459449 prot_G00317 [chloroplast] -> CoA [chloroplast] + [GL0301] TG(16:1(7Z)_18:2(9Z,12Z)_18:2(9Z,12Z)) [plastoglobuli]
   Genes: ATJea_1G51100

52. phytyl ester synthase (PES_pg125_EXP_2), EC 2.3.1.-
   [FA0705] CoA 18:2(9Z,12Z) [Linoleoyl-CoA] [chloroplastMembrane] + [GL0201] DG(18:2(9Z,12Z)/16:1(7Z)), prokaryotic [chloroplastMembrane] + 0.462339 prot_G00950 [chloroplast] -> CoA [chloroplast] + [GL0301] TG(16:1(7Z)_18:2(9Z,12Z)_18:2(9Z,12Z)) [plastoglobuli]
   Genes: ATJea_3G35840

53. phytyl ester synthase (PES_pg126_EXP_1), EC 2.3.1.-
   [FA0705] CoA 18:2(9Z,12Z) [Linoleoyl-CoA] [chloroplastMembrane] + [GL0201] DG(18:2(9Z,12Z)/16:2(7Z,10Z)), prokaryotic [chloroplastMembrane] + 0.459449 prot_G00317 [chloroplast] -> CoA [chloroplast] + [GL0301] TG(16:2(7Z,10Z)_18:2(9Z,12Z)_18:2(9Z,12Z)) [plastoglobuli]
   Genes: ATJea_1G51100

54. phytyl ester synthase (PES_pg126_EXP_2), EC 2.3.1.-
   [FA0705] CoA 18:2(9Z,12Z) [Linoleoyl-CoA] [chloroplastMembrane] + [GL0201] DG(18:2(9Z,12Z)/16:2(7Z,10Z)), prokaryotic [chloroplastMembrane] + 0.462339 prot_G00950 [chloroplast] -> CoA [chloroplast] + [GL0301] TG(16:2(7Z,10Z)_18:2(9Z,12Z)_18:2(9Z,12Z)) [plastoglobuli]
   Genes: ATJea_3G35840

55. phytyl ester synthase (PES_pg127_EXP_1), EC 2.3.1.-
   [FA0705] CoA 18:2(9Z,12Z) [Linoleoyl-CoA] [chloroplastMembrane] + [GL0201] DG(18:2(9Z,12Z)/16:3(7Z,10Z,13Z)), prokaryotic [chloroplastMembrane] + 0.459449 prot_G00317 [chloroplast] -> CoA [chloroplast] + [GL0301] TG(16:3(7Z,10Z,13Z)_18:2(9Z,12Z)_18:2(9Z,12Z)) [plastoglobuli]
   Genes: ATJea_1G51100

56. phytyl ester synthase (PES_pg127_EXP_2), EC 2.3.1.-
   [FA0705] CoA 18:2(9Z,12Z) [Linoleoyl-CoA] [chloroplastMembrane] + [GL0201] DG(18:2(9Z,12Z)/16:3(7Z,10Z,13Z)), prokaryotic [chloroplastMembrane] + 0.462339 prot_G00950 [chloroplast] -> CoA [chloroplast] + [GL0301] TG(16:3(7Z,10Z,13Z)_18:2(9Z,12Z)_18:2(9Z,12Z)) [plastoglobuli]
   Genes: ATJea_3G35840

57. phytyl ester synthase (PES_pg128_EXP_1), EC 2.3.1.-
   [FA0705] CoA 18:2(9Z,12Z) [Linoleoyl-CoA] [chloroplastMembrane] + [GL0201] DG(18:3(9Z,12Z,15Z)/16:2(7Z,10Z)), prokaryotic [chloroplastMembrane] + 0.459449 prot_G00317 [chloroplast] -> CoA [chloroplast] + [GL0301] TG(16:2(7Z,10Z)_18:2(9Z,12Z)_18:3(9Z,12Z,15Z)) [plastoglobuli]
   Genes: ATJea_1G51100

58. phytyl ester synthase (PES_pg128_EXP_2), EC 2.3.1.-
   [FA0705] CoA 18:2(9Z,12Z) [Linoleoyl-CoA] [chloroplastMembrane] + [GL0201] DG(18:3(9Z,12Z,15Z)/16:2(7Z,10Z)), prokaryotic [chloroplastMembrane] + 0.462339 prot_G00950 [chloroplast] -> CoA [chloroplast] + [GL0301] TG(16:2(7Z,10Z)_18:2(9Z,12Z)_18:3(9Z,12Z,15Z)) [plastoglobuli]
   Genes: ATJea_3G35840

59. phytyl ester synthase (PES_pg129_EXP_1), EC 2.3.1.-
   [FA0705] CoA 18:2(9Z,12Z) [Linoleoyl-CoA] [chloroplastMembrane] + [GL0201] DG(18:3(9Z,12Z,15Z)/16:3(7Z,10Z,13Z)), prokaryotic [chloroplastMembrane] + 0.459449 prot_G00317 [chloroplast] -> CoA [chloroplast] + [GL0301] TG(16:3(7Z,10Z,13Z)_18:2(9Z,12Z)_18:3(9Z,12Z,15Z)) [plastoglobuli]
   Genes: ATJea_1G51100

60. phytyl ester synthase (PES_pg129_EXP_2), EC 2.3.1.-
   [FA0705] CoA 18:2(9Z,12Z) [Linoleoyl-CoA] [chloroplastMembrane] + [GL0201] DG(18:3(9Z,12Z,15Z)/16:3(7Z,10Z,13Z)), prokaryotic [chloroplastMembrane] + 0.462339 prot_G00950 [chloroplast] -> CoA [chloroplast] + [GL0301] TG(16:3(7Z,10Z,13Z)_18:2(9Z,12Z)_18:3(9Z,12Z,15Z)) [plastoglobuli]
   Genes: ATJea_3G35840

61. phytyl ester synthase (PES_pg12_EXP_1), EC 2.3.1.-
   [FA0706] 16:0-acp [Hexadecanoyl-[acyl-carrier-protein]] [chloroplast] + [GL0201] DG(18:2(9Z,12Z)/16:2(7Z,10Z)), prokaryotic [chloroplastMembrane] + 0.459449 prot_G00317 [chloroplast] -> holo-[acyl-carrier-protein] [chloroplast] + [GL0301] TG(18:2(9Z,12Z)/16:2(7Z,10Z)/16:0) [plastoglobuli]
   Genes: ATJea_1G51100

62. phytyl ester synthase (PES_pg12_EXP_2), EC 2.3.1.-
   [FA0706] 16:0-acp [Hexadecanoyl-[acyl-carrier-protein]] [chloroplast] + [GL0201] DG(18:2(9Z,12Z)/16:2(7Z,10Z)), prokaryotic [chloroplastMembrane] + 0.462339 prot_G00950 [chloroplast] -> holo-[acyl-carrier-protein] [chloroplast] + [GL0301] TG(18:2(9Z,12Z)/16:2(7Z,10Z)/16:0) [plastoglobuli]
   Genes: ATJea_3G35840

63. phytyl ester synthase (PES_pg130_EXP_1), EC 2.3.1.-
   [FA0705] CoA 18:2(9Z,12Z) [Linoleoyl-CoA] [chloroplastMembrane] + [GL0201] DG(18:1(9Z)_18:2(9Z,12Z)) [chloroplastMembrane] + 0.459449 prot_G00317 [chloroplast] -> CoA [chloroplast] + [GL0301] TG(18:1(9Z)_18:2(9Z,12Z)_18:2(9Z,12Z)) [plastoglobuli]
   Genes: ATJea_1G51100

64. phytyl ester synthase (PES_pg130_EXP_2), EC 2.3.1.-
   [FA0705] CoA 18:2(9Z,12Z) [Linoleoyl-CoA] [chloroplastMembrane] + [GL0201] DG(18:1(9Z)_18:2(9Z,12Z)) [chloroplastMembrane] + 0.462339 prot_G00950 [chloroplast] -> CoA [chloroplast] + [GL0301] TG(18:1(9Z)_18:2(9Z,12Z)_18:2(9Z,12Z)) [plastoglobuli]
   Genes: ATJea_3G35840

65. phytyl ester synthase (PES_pg131_EXP_1), EC 2.3.1.-
   [FA0705] CoA 18:2(9Z,12Z) [Linoleoyl-CoA] [chloroplastMembrane] + [GL0201] DG(18:2(9Z,12Z)/18:2(9Z,12Z)) [chloroplastMembrane] + 0.459449 prot_G00317 [chloroplast] -> CoA [chloroplast] + [GL0301] TG(18:2(9Z,12Z)/18:2(9Z,12Z)/18:2(9Z,12Z)) [plastoglobuli]
   Genes: ATJea_1G51100

66. phytyl ester synthase (PES_pg131_EXP_2), EC 2.3.1.-
   [FA0705] CoA 18:2(9Z,12Z) [Linoleoyl-CoA] [chloroplastMembrane] + [GL0201] DG(18:2(9Z,12Z)/18:2(9Z,12Z)) [chloroplastMembrane] + 0.462339 prot_G00950 [chloroplast] -> CoA [chloroplast] + [GL0301] TG(18:2(9Z,12Z)/18:2(9Z,12Z)/18:2(9Z,12Z)) [plastoglobuli]
   Genes: ATJea_3G35840

67. phytyl ester synthase (PES_pg134_EXP_1), EC 2.3.1.-
   [FA0705] CoA 18:3(9Z,12Z,15Z) [Linolenoyl-CoA] [chloroplastMembrane] + [GL0201] DG(16:0/16:0) [chloroplastMembrane] + 0.459449 prot_G00317 [chloroplast] -> CoA [chloroplast] + [GL0301] TG(16:0_16:0_18:3(9Z,12Z,15Z)) [plastoglobuli]
   Genes: ATJea_1G51100

68. phytyl ester synthase (PES_pg134_EXP_2), EC 2.3.1.-
   [FA0705] CoA 18:3(9Z,12Z,15Z) [Linolenoyl-CoA] [chloroplastMembrane] + [GL0201] DG(16:0/16:0) [chloroplastMembrane] + 0.462339 prot_G00950 [chloroplast] -> CoA [chloroplast] + [GL0301] TG(16:0_16:0_18:3(9Z,12Z,15Z)) [plastoglobuli]
   Genes: ATJea_3G35840

69. phytyl ester synthase (PES_pg135_EXP_1), EC 2.3.1.-
   [FA0705] CoA 18:3(9Z,12Z,15Z) [Linolenoyl-CoA] [chloroplastMembrane] + [GL0201] DG(16:1(7Z)_16:0) [chloroplastMembrane] + 0.459449 prot_G00317 [chloroplast] -> CoA [chloroplast] + [GL0301] TG(16:0_16:1(7Z)_18:3(9Z,12Z,15Z)) [plastoglobuli]
   Genes: ATJea_1G51100

70. phytyl ester synthase (PES_pg135_EXP_2), EC 2.3.1.-
   [FA0705] CoA 18:3(9Z,12Z,15Z) [Linolenoyl-CoA] [chloroplastMembrane] + [GL0201] DG(16:1(7Z)_16:0) [chloroplastMembrane] + 0.462339 prot_G00950 [chloroplast] -> CoA [chloroplast] + [GL0301] TG(16:0_16:1(7Z)_18:3(9Z,12Z,15Z)) [plastoglobuli]
   Genes: ATJea_3G35840

71. phytyl ester synthase (PES_pg136_EXP_1), EC 2.3.1.-
   [FA0705] CoA 18:3(9Z,12Z,15Z) [Linolenoyl-CoA] [chloroplastMembrane] + [GL0201] DG(16:1(7Z)/16:1(7Z)) [chloroplastMembrane] + 0.459449 prot_G00317 [chloroplast] -> CoA [chloroplast] + [GL0301] TG(16:1(7Z)/16:1(7Z)/18:3(9Z,12Z,15Z)) [plastoglobuli]
   Genes: ATJea_1G51100

72. phytyl ester synthase (PES_pg136_EXP_2), EC 2.3.1.-
   [FA0705] CoA 18:3(9Z,12Z,15Z) [Linolenoyl-CoA] [chloroplastMembrane] + [GL0201] DG(16:1(7Z)/16:1(7Z)) [chloroplastMembrane] + 0.462339 prot_G00950 [chloroplast] -> CoA [chloroplast] + [GL0301] TG(16:1(7Z)/16:1(7Z)/18:3(9Z,12Z,15Z)) [plastoglobuli]
   Genes: ATJea_3G35840

73. phytyl ester synthase (PES_pg137_EXP_1), EC 2.3.1.-
   [FA0705] CoA 18:3(9Z,12Z,15Z) [Linolenoyl-CoA] [chloroplastMembrane] + [GL0201] DG(16:1(7Z)_16:2(7Z,10Z)) [chloroplastMembrane] + 0.459449 prot_G00317 [chloroplast] -> CoA [chloroplast] + [GL0301] TG(16:1(7Z)_16:2(7Z,10Z)_18:3(9Z,12Z,15Z)) [plastoglobuli]
   Genes: ATJea_1G51100

74. phytyl ester synthase (PES_pg137_EXP_2), EC 2.3.1.-
   [FA0705] CoA 18:3(9Z,12Z,15Z) [Linolenoyl-CoA] [chloroplastMembrane] + [GL0201] DG(16:1(7Z)_16:2(7Z,10Z)) [chloroplastMembrane] + 0.462339 prot_G00950 [chloroplast] -> CoA [chloroplast] + [GL0301] TG(16:1(7Z)_16:2(7Z,10Z)_18:3(9Z,12Z,15Z)) [plastoglobuli]
   Genes: ATJea_3G35840

75. phytyl ester synthase (PES_pg138_EXP_1), EC 2.3.1.-
   [FA0705] CoA 18:3(9Z,12Z,15Z) [Linolenoyl-CoA] [chloroplastMembrane] + [GL0201] DG(16:2(7Z,10Z)/16:2(7Z,10Z)) [chloroplastMembrane] + 0.459449 prot_G00317 [chloroplast] -> CoA [chloroplast] + [GL0301] TG(16:2(7Z,10Z)_16:2(7Z,10Z)_18:3(9Z,12Z,15Z)) [plastoglobuli]
   Genes: ATJea_1G51100

76. phytyl ester synthase (PES_pg138_EXP_2), EC 2.3.1.-
   [FA0705] CoA 18:3(9Z,12Z,15Z) [Linolenoyl-CoA] [chloroplastMembrane] + [GL0201] DG(16:2(7Z,10Z)/16:2(7Z,10Z)) [chloroplastMembrane] + 0.462339 prot_G00950 [chloroplast] -> CoA [chloroplast] + [GL0301] TG(16:2(7Z,10Z)_16:2(7Z,10Z)_18:3(9Z,12Z,15Z)) [plastoglobuli]
   Genes: ATJea_3G35840

77. phytyl ester synthase (PES_pg139_EXP_1), EC 2.3.1.-
   [FA0705] CoA 18:3(9Z,12Z,15Z) [Linolenoyl-CoA] [chloroplastMembrane] + [GL0201] DG(16:2(7Z,10Z)/16:3(7Z,10Z,13Z)) [chloroplastMembrane] + 0.459449 prot_G00317 [chloroplast] -> CoA [chloroplast] + [GL0301] TG(16:2(7Z,10Z)_16:3(7Z,10Z,13Z)_18:3(9Z,12Z,15Z)) [plastoglobuli]
   Genes: ATJea_1G51100

78. phytyl ester synthase (PES_pg139_EXP_2), EC 2.3.1.-
   [FA0705] CoA 18:3(9Z,12Z,15Z) [Linolenoyl-CoA] [chloroplastMembrane] + [GL0201] DG(16:2(7Z,10Z)/16:3(7Z,10Z,13Z)) [chloroplastMembrane] + 0.462339 prot_G00950 [chloroplast] -> CoA [chloroplast] + [GL0301] TG(16:2(7Z,10Z)_16:3(7Z,10Z,13Z)_18:3(9Z,12Z,15Z)) [plastoglobuli]
   Genes: ATJea_3G35840

79. phytyl ester synthase (PES_pg13_EXP_1), EC 2.3.1.-
   [FA0706] 16:0-acp [Hexadecanoyl-[acyl-carrier-protein]] [chloroplast] + [GL0201] DG(18:2(9Z,12Z)/16:3(7Z,10Z,13Z)), prokaryotic [chloroplastMembrane] + 0.459449 prot_G00317 [chloroplast] -> holo-[acyl-carrier-protein] [chloroplast] + [GL0301] TG(18:2(9Z,12Z)/16:3(7Z,10Z,13Z)/16:0) [plastoglobuli]
   Genes: ATJea_1G51100

80. phytyl ester synthase (PES_pg13_EXP_2), EC 2.3.1.-
   [FA0706] 16:0-acp [Hexadecanoyl-[acyl-carrier-protein]] [chloroplast] + [GL0201] DG(18:2(9Z,12Z)/16:3(7Z,10Z,13Z)), prokaryotic [chloroplastMembrane] + 0.462339 prot_G00950 [chloroplast] -> holo-[acyl-carrier-protein] [chloroplast] + [GL0301] TG(18:2(9Z,12Z)/16:3(7Z,10Z,13Z)/16:0) [plastoglobuli]
   Genes: ATJea_3G35840

81. phytyl ester synthase (PES_pg140_EXP_1), EC 2.3.1.-
   [FA0705] CoA 18:3(9Z,12Z,15Z) [Linolenoyl-CoA] [chloroplastMembrane] + [GL0201] DG(18:1(9Z)/16:0), prokaryotic [chloroplastMembrane] + 0.459449 prot_G00317 [chloroplast] -> CoA [chloroplast] + [GL0301] TG(16:0_18:1(9Z)_18:3(9Z,12Z,15Z)) [plastoglobuli]
   Genes: ATJea_1G51100

82. phytyl ester synthase (PES_pg140_EXP_2), EC 2.3.1.-
   [FA0705] CoA 18:3(9Z,12Z,15Z) [Linolenoyl-CoA] [chloroplastMembrane] + [GL0201] DG(18:1(9Z)/16:0), prokaryotic [chloroplastMembrane] + 0.462339 prot_G00950 [chloroplast] -> CoA [chloroplast] + [GL0301] TG(16:0_18:1(9Z)_18:3(9Z,12Z,15Z)) [plastoglobuli]
   Genes: ATJea_3G35840

83. phytyl ester synthase (PES_pg141_EXP_1), EC 2.3.1.-
   [FA0705] CoA 18:3(9Z,12Z,15Z) [Linolenoyl-CoA] [chloroplastMembrane] + [GL0201] DG(18:1(9Z)/16:1(7Z)), prokaryotic [chloroplastMembrane] + 0.459449 prot_G00317 [chloroplast] -> CoA [chloroplast] + [GL0301] TG(18:1(9Z)/16:1(7Z)/18:3(9Z,12Z,15Z)) [plastoglobuli]
   Genes: ATJea_1G51100

84. phytyl ester synthase (PES_pg141_EXP_2), EC 2.3.1.-
   [FA0705] CoA 18:3(9Z,12Z,15Z) [Linolenoyl-CoA] [chloroplastMembrane] + [GL0201] DG(18:1(9Z)/16:1(7Z)), prokaryotic [chloroplastMembrane] + 0.462339 prot_G00950 [chloroplast] -> CoA [chloroplast] + [GL0301] TG(18:1(9Z)/16:1(7Z)/18:3(9Z,12Z,15Z)) [plastoglobuli]
   Genes: ATJea_3G35840

85. phytyl ester synthase (PES_pg142_EXP_1), EC 2.3.1.-
   [FA0705] CoA 18:3(9Z,12Z,15Z) [Linolenoyl-CoA] [chloroplastMembrane] + [GL0201] DG(16:0/18:3(9Z,12Z,15Z)), eukaryotic [chloroplastMembrane] + 0.459449 prot_G00317 [chloroplast] -> CoA [chloroplast] + [GL0301] TG(16:0_18:3(9Z,12Z,15Z)_18:3(9Z,12Z,15Z)) [plastoglobuli]
   Genes: ATJea_1G51100

86. phytyl ester synthase (PES_pg142_EXP_2), EC 2.3.1.-
   [FA0705] CoA 18:3(9Z,12Z,15Z) [Linolenoyl-CoA] [chloroplastMembrane] + [GL0201] DG(16:0/18:3(9Z,12Z,15Z)), eukaryotic [chloroplastMembrane] + 0.462339 prot_G00950 [chloroplast] -> CoA [chloroplast] + [GL0301] TG(16:0_18:3(9Z,12Z,15Z)_18:3(9Z,12Z,15Z)) [plastoglobuli]
   Genes: ATJea_3G35840

87. phytyl ester synthase (PES_pg143_EXP_1), EC 2.3.1.-
   [FA0705] CoA 18:3(9Z,12Z,15Z) [Linolenoyl-CoA] [chloroplastMembrane] + [GL0201] DG(18:1(9Z)/16:2(7Z,10Z)), prokaryotic [chloroplastMembrane] + 0.459449 prot_G00317 [chloroplast] -> CoA [chloroplast] + [GL0301] TG(16:2(7Z,10Z)_18:1(9Z)_18:3(9Z,12Z,15Z)) [plastoglobuli]
   Genes: ATJea_1G51100

88. phytyl ester synthase (PES_pg143_EXP_2), EC 2.3.1.-
   [FA0705] CoA 18:3(9Z,12Z,15Z) [Linolenoyl-CoA] [chloroplastMembrane] + [GL0201] DG(18:1(9Z)/16:2(7Z,10Z)), prokaryotic [chloroplastMembrane] + 0.462339 prot_G00950 [chloroplast] -> CoA [chloroplast] + [GL0301] TG(16:2(7Z,10Z)_18:1(9Z)_18:3(9Z,12Z,15Z)) [plastoglobuli]
   Genes: ATJea_3G35840

89. phytyl ester synthase (PES_pg144_EXP_1), EC 2.3.1.-
   [FA0705] CoA 18:3(9Z,12Z,15Z) [Linolenoyl-CoA] [chloroplastMembrane] + [GL0201] DG(18:2(9Z,12Z)/16:1(7Z)), prokaryotic [chloroplastMembrane] + 0.459449 prot_G00317 [chloroplast] -> CoA [chloroplast] + [GL0301] TG(16:1(7Z)_18:2(9Z,12Z)_18:3(9Z,12Z,15Z)) [plastoglobuli]
   Genes: ATJea_1G51100

90. phytyl ester synthase (PES_pg144_EXP_2), EC 2.3.1.-
   [FA0705] CoA 18:3(9Z,12Z,15Z) [Linolenoyl-CoA] [chloroplastMembrane] + [GL0201] DG(18:2(9Z,12Z)/16:1(7Z)), prokaryotic [chloroplastMembrane] + 0.462339 prot_G00950 [chloroplast] -> CoA [chloroplast] + [GL0301] TG(16:1(7Z)_18:2(9Z,12Z)_18:3(9Z,12Z,15Z)) [plastoglobuli]
   Genes: ATJea_3G35840

91. phytyl ester synthase (PES_pg145_EXP_1), EC 2.3.1.-
   [FA0705] CoA 18:3(9Z,12Z,15Z) [Linolenoyl-CoA] [chloroplastMembrane] + [GL0201] DG(18:2(9Z,12Z)/16:2(7Z,10Z)), prokaryotic [chloroplastMembrane] + 0.459449 prot_G00317 [chloroplast] -> CoA [chloroplast] + [GL0301] TG(16:2(7Z,10Z)_18:2(9Z,12Z)_18:3(9Z,12Z,15Z)) [plastoglobuli]
   Genes: ATJea_1G51100

92. phytyl ester synthase (PES_pg145_EXP_2), EC 2.3.1.-
   [FA0705] CoA 18:3(9Z,12Z,15Z) [Linolenoyl-CoA] [chloroplastMembrane] + [GL0201] DG(18:2(9Z,12Z)/16:2(7Z,10Z)), prokaryotic [chloroplastMembrane] + 0.462339 prot_G00950 [chloroplast] -> CoA [chloroplast] + [GL0301] TG(16:2(7Z,10Z)_18:2(9Z,12Z)_18:3(9Z,12Z,15Z)) [plastoglobuli]
   Genes: ATJea_3G35840

93. phytyl ester synthase (PES_pg146_EXP_1), EC 2.3.1.-
   [FA0705] CoA 18:3(9Z,12Z,15Z) [Linolenoyl-CoA] [chloroplastMembrane] + [GL0201] DG(18:2(9Z,12Z)/16:3(7Z,10Z,13Z)), prokaryotic [chloroplastMembrane] + 0.459449 prot_G00317 [chloroplast] -> CoA [chloroplast] + [GL0301] TG(16:3(7Z,10Z,13Z)_18:2(9Z,12Z)_18:3(9Z,12Z,15Z)) [plastoglobuli]
   Genes: ATJea_1G51100

94. phytyl ester synthase (PES_pg146_EXP_2), EC 2.3.1.-
   [FA0705] CoA 18:3(9Z,12Z,15Z) [Linolenoyl-CoA] [chloroplastMembrane] + [GL0201] DG(18:2(9Z,12Z)/16:3(7Z,10Z,13Z)), prokaryotic [chloroplastMembrane] + 0.462339 prot_G00950 [chloroplast] -> CoA [chloroplast] + [GL0301] TG(16:3(7Z,10Z,13Z)_18:2(9Z,12Z)_18:3(9Z,12Z,15Z)) [plastoglobuli]
   Genes: ATJea_3G35840

95. phytyl ester synthase (PES_pg147_EXP_1), EC 2.3.1.-
   [FA0705] CoA 18:3(9Z,12Z,15Z) [Linolenoyl-CoA] [chloroplastMembrane] + [GL0201] DG(18:3(9Z,12Z,15Z)/16:2(7Z,10Z)), prokaryotic [chloroplastMembrane] + 0.459449 prot_G00317 [chloroplast] -> CoA [chloroplast] + [GL0301] TG(16:2(7Z,10Z)_18:3(9Z,12Z,15Z)_18:3(9Z,12Z,15Z)) [plastoglobuli]
   Genes: ATJea_1G51100

96. phytyl ester synthase (PES_pg147_EXP_2), EC 2.3.1.-
   [FA0705] CoA 18:3(9Z,12Z,15Z) [Linolenoyl-CoA] [chloroplastMembrane] + [GL0201] DG(18:3(9Z,12Z,15Z)/16:2(7Z,10Z)), prokaryotic [chloroplastMembrane] + 0.462339 prot_G00950 [chloroplast] -> CoA [chloroplast] + [GL0301] TG(16:2(7Z,10Z)_18:3(9Z,12Z,15Z)_18:3(9Z,12Z,15Z)) [plastoglobuli]
   Genes: ATJea_3G35840

97. phytyl ester synthase (PES_pg148_EXP_1), EC 2.3.1.-
   [FA0705] CoA 18:3(9Z,12Z,15Z) [Linolenoyl-CoA] [chloroplastMembrane] + [GL0201] DG(18:3(9Z,12Z,15Z)/16:3(7Z,10Z,13Z)), prokaryotic [chloroplastMembrane] + 0.459449 prot_G00317 [chloroplast] -> CoA [chloroplast] + [GL0301] TG(16:3(7Z,10Z,13Z)_18:3(9Z,12Z,15Z)_18:3(9Z,12Z,15Z)) [plastoglobuli]
   Genes: ATJea_1G51100

98. phytyl ester synthase (PES_pg148_EXP_2), EC 2.3.1.-
   [FA0705] CoA 18:3(9Z,12Z,15Z) [Linolenoyl-CoA] [chloroplastMembrane] + [GL0201] DG(18:3(9Z,12Z,15Z)/16:3(7Z,10Z,13Z)), prokaryotic [chloroplastMembrane] + 0.462339 prot_G00950 [chloroplast] -> CoA [chloroplast] + [GL0301] TG(16:3(7Z,10Z,13Z)_18:3(9Z,12Z,15Z)_18:3(9Z,12Z,15Z)) [plastoglobuli]
   Genes: ATJea_3G35840

99. phytyl ester synthase (PES_pg149_EXP_1), EC 2.3.1.-
   [FA0705] CoA 18:3(9Z,12Z,15Z) [Linolenoyl-CoA] [chloroplastMembrane] + [GL0201] DG(18:1(9Z)_18:2(9Z,12Z)) [chloroplastMembrane] + 0.459449 prot_G00317 [chloroplast] -> CoA [chloroplast] + [GL0301] TG(18:1(9Z)_18:2(9Z,12Z)_18:3(9Z,12Z,15Z)) [plastoglobuli]
   Genes: ATJea_1G51100

100. phytyl ester synthase (PES_pg149_EXP_2), EC 2.3.1.-
   [FA0705] CoA 18:3(9Z,12Z,15Z) [Linolenoyl-CoA] [chloroplastMembrane] + [GL0201] DG(18:1(9Z)_18:2(9Z,12Z)) [chloroplastMembrane] + 0.462339 prot_G00950 [chloroplast] -> CoA [chloroplast] + [GL0301] TG(18:1(9Z)_18:2(9Z,12Z)_18:3(9Z,12Z,15Z)) [plastoglobuli]
   Genes: ATJea_3G35840

101. phytyl ester synthase (PES_pg14_EXP_1), EC 2.3.1.-
   [FA0706] 16:0-acp [Hexadecanoyl-[acyl-carrier-protein]] [chloroplast] + [GL0201] DG(18:3(9Z,12Z,15Z)/16:2(7Z,10Z)), prokaryotic [chloroplastMembrane] + 0.459449 prot_G00317 [chloroplast] -> holo-[acyl-carrier-protein] [chloroplast] + [GL0301] TG(16:0_16:2(7Z,10Z)_18:3(9Z,12Z,15Z)) [plastoglobuli]
   Genes: ATJea_1G51100

102. phytyl ester synthase (PES_pg14_EXP_2), EC 2.3.1.-
   [FA0706] 16:0-acp [Hexadecanoyl-[acyl-carrier-protein]] [chloroplast] + [GL0201] DG(18:3(9Z,12Z,15Z)/16:2(7Z,10Z)), prokaryotic [chloroplastMembrane] + 0.462339 prot_G00950 [chloroplast] -> holo-[acyl-carrier-protein] [chloroplast] + [GL0301] TG(16:0_16:2(7Z,10Z)_18:3(9Z,12Z,15Z)) [plastoglobuli]
   Genes: ATJea_3G35840

103. phytyl ester synthase (PES_pg150_EXP_1), EC 2.3.1.-
   [FA0705] CoA 18:3(9Z,12Z,15Z) [Linolenoyl-CoA] [chloroplastMembrane] + [GL0201] DG(18:2(9Z,12Z)/18:2(9Z,12Z)) [chloroplastMembrane] + 0.459449 prot_G00317 [chloroplast] -> CoA [chloroplast] + [GL0301] TG(18:2(9Z,12Z)_18:2(9Z,12Z)_18:3(9Z,12Z,15Z)) [plastoglobuli]
   Genes: ATJea_1G51100